One subsystem of AGORA2 Staphylococcus aureus subsp aureus VRS9, a genome-scale metabolic model of Staphylococcus aureus subsp aureus VRS9, version 2.01: 8 reactions and 8 genes.

- L-Aspartate 4-semialdehyde + Pyruvate <=> 4-hydroxy-tetrahydrodipicolinate + H2O + H+ in the cytosol. 4-hydroxy-tetrahydrodipicolinate synthase, encoded by 1116222.3.1287.peg.
- 4-hydroxy-tetrahydrodipicolinate + H+ + NADH <=> H2O + NAD+ + 2,3,4,5-Tetrahydrodipicolinate in the cytosol. 4-hydroxy-tetrahydrodipicolinate reductase, encoded by 1116222.3.1288.peg.
- L-glutamate + H2O + H+ + 2,3,4,5-Tetrahydrodipicolinate => LL-2,6-Diaminoheptanedioate + 2-Oxoglutarate in the cytosol. L,L-diaminopimelate aminotransferase (irreversible), encoded by 1116222.3.1289.peg.
- LL-2,6-Diaminoheptanedioate <=> meso-2,6-Diaminoheptanedioate in the cytosol. diaminopimelate epimerase (EC 5.1.1.7), encoded by MQQ_RS11950.
- meso-2,6-Diaminoheptanedioate + H+ => CO2 + L-lysine in the cytosol. diaminopimelate decarboxylase (EC 4.1.1.20), encoded by 1116222.3.1637_21.peg.
- H+ + L-lysine => 1,5-Diaminopentane + CO2 in the cytosol. lysine decarboxylase (EC 4.1.1.18), encoded by MQQ_RS07695.
- 2-Oxoglutarate + N6-Acetyl-LL-2,6-diaminoheptanedioate <=> N Acetyl L 2 amino 6 oxopimelate + L-glutamate in the cytosol. Acetyl-L,L-diaminopimelate aminotransferase (EC 2.6.1.-), encoded by 1116222.3.1290.peg.
- H2O + N6-Acetyl-LL-2,6-diaminoheptanedioate => LL-2,6-Diaminoheptanedioate + Acetate in the cytosol. N-acetyl-L,L-diaminopimelate deacetylase irreversible, encoded by 1116222.3.1291_18.peg.

Genes: 1116222.3.1289.peg, 1116222.3.1288.peg, 1116222.3.1287.peg, 1116222.3.1290.peg, 1116222.3.1291_18.peg, 1116222.3.1637_21.peg, MQQ_RS11950, MQQ_RS07695

Subsystem: Lysine metabolism